Purine catabolism in Streptococcus pneumoniae 2061376
Subsystem of AGORA2 Streptococcus pneumoniae 2061376, a genome-scale metabolic model of Streptococcus pneumoniae 2061376, version 2.01. It holds 7 reactions and 6 genes.

reaction | equation | compartment | EC | gene rule | PMID
5AIZCDC: 5aizc decarboxylase | 5-amino-1-(5-phospho-D-ribosyl)imidazole-4-carboxylate + H+ -> 5-amino-1-(5-phospho-D-ribosyl)imidazole + CO2 | cytosol | 4.1.1.21 | (AMCSP01_RS03890 and AMCSP01_RS03895) or AMCSP01_RS03895 or AMCSP01_RS03890 | -
PUNP2: Purine-Nucleoside Phosphorylase (Deoxyadenosine) | 2-deoxyadenosine + phosphate <-> 2-Deoxy-D-ribose 1-phosphate + Adenine | cytosol | 2.4.2.1 | AMCSP01_RS07320 or AMCSP01_RS07305 | -
PUNP4: Purine-Nucleoside Phosphorylase (Deoxyguanosine) | Deoxyguanosine + phosphate <-> 2-Deoxy-D-ribose 1-phosphate + Guanine | cytosol | 2.4.2.1, 2.4.2.4 | AMCSP01_RS07320 or AMCSP01_RS07305 | -
PUNP6: Purine-Nucleoside Phosphorylase (Deoxyinosine) | Deoxyinosine + phosphate <-> 2-Deoxy-D-ribose 1-phosphate + Hypoxanthine | cytosol | 2.4.2.1, 2.4.2.4 | AMCSP01_RS07305 or AMCSP01_RS07320 | -
PUNP5: Purine-Nucleoside Phosphorylase (Inosine) | Inosine + phosphate <-> Hypoxanthine + alpha-D-Ribose 1-phosphate | cytosol | 2.4.2.1, 2.4.2.15 | AMCSP01_RS07320 or AMCSP01_RS07305 | -
PUNP3: Purine-Nucleoside Phosphorylase (Guanosine) | Guanosine + phosphate <-> Guanine + alpha-D-Ribose 1-phosphate | cytosol | 2.4.2.1, 2.4.2.15 | AMCSP01_RS07305 or AMCSP01_RS07320 | -
XPPT: xanthine phosphoribosyltransferase | 5-Phospho-alpha-D-ribose 1-diphosphate + Xanthine -> Diphosphate + Xanthosine 5-phosphate | cytosol | 2.4.2.22, 2.4.2.8 | AMCSP01_RS13655 or AMCSP01_RS11835 | -